One subsystem of 2702.94 (emmamglass/bacterialvaginosis_interactions), a genome-scale metabolic model of Gardnerella vaginalis: 4 reactions and 4 genes.
The model file names no subsystems; reactions are grouped by the subsystem or pathway that their identifiers have in BiGG, VMH, KEGG or MetaCyc, so a group may be only a fragment of its pathway.
Gene identifiers with a prefix, such as pdo:PSDT_0919, appear to be sequence matches in KEGG and can belong to other species.

- Propionate + ATP ⇌ Propionyl phosphate + ADP in the cytosol. ATP:propanoate phosphotransferase (EC 2.7.2.1, 2.7.2.15), encoded by pdo:PSDT_0919.
- Phosphate + Propionyl-CoA ⇌ CoA + Propionyl phosphate in the cytosol. PTAALT-RXN (EC 2.3.1.-, 2.3.1.222, 2.3.1.8), encoded by sij:SCIP_0555.
- 2-Hydroxybutyrate + NAD ⇌ NADH + H+ + 2-Oxobutyrate in the cytosol. 2-Hydroxybutyrate:NAD+ oxidoreductase (EC 1.1.1.27), encoded by bpsp:AH67_06555.
- CoA + 2-Oxobutyrate ⇌ Formate + Propionyl-CoA in the cytosol. 2-Oxobutanoate formate lyase (EC 2.3.1.-, 2.3.1.54), encoded by sij:SCIP_0732.

Genes: pdo:PSDT_0919, sij:SCIP_0555, bpsp:AH67_06555, sij:SCIP_0732

Subsystem: Propanoate metabolism